The Consensus Genome-Scale Metabolic Model of Yeast (hongzhonglu/digital_cell_course): Citrate cycle (TCA cycle)
Organism: Saccharomyces cerevisiae S288C
14 reactions and 23 genes.

reaction | equation | compartment | EC | gene rule | PMID
r_0452: fumarase, cytoplasmic | fumarate + H2O <=> (S)-malate | cytoplasm | 4.2.1.2 | FUM1 | 11585823, 20231875
r_0714: malate dehydrogenase, cytoplasmic | (S)-malate + NAD <=> H+ + NADH + oxaloacetate | cytoplasm | 1.1.1.37 | MDH2 | 11914276
r_0658: isocitrate dehydrogenase (NAD+) | isocitrate + NAD => 2-oxoglutarate + CO2 + NADH | mitochondrion | 1.1.1.41 | IDH1 and IDH2 | 1644826
r_0832: oxoglutarate dehydrogenase (lipoamide) | 2-oxoglutarate + H+ + lipoamide => CO2 + S(8)-succinyldihydrolipoamide | mitochondrion | 1.2.4.2, 1.8.1.4, 2.3.1.61 | (KGD2 and LPD1 and KGD1 and KGD4) or (KGD2 and LPD1 and KGD1) | 10224250
r_0831: oxoglutarate dehydrogenase (dihydrolipoamide S-succinyltransferase) | CoA + S(8)-succinyldihydrolipoamide => dihydrolipoamide + succinyl-CoA | mitochondrion | 1.2.4.2, 1.8.1.4, 2.3.1.61 | (KGD2 and LPD1 and KGD1 and KGD4) or (KGD2 and LPD1 and KGD1) | 2178788
r_1022: succinate-CoA ligase (ADP-forming) | ADP + phosphate + succinyl-CoA => ATP + CoA + succinate | mitochondrion | 6.2.1.5 | LSC2 and LSC1 | 9874242
r_0454: fumarate reductase | FADH2 + fumarate <=> FAD + H+ + succinate | mitochondrion | 1.3.1.6 | FRD1 | 22672422, 8946166, 9587404
r_1021: succinate dehydrogenase (ubiquinone-6) | succinate + ubiquinone-6 <=> fumarate + ubiquinol-6 | mitochondrion | 1.3.5.1 | (SDH4 and SDH9 and SDH3 and SDH2) or (SDH4 and SDH3 and SDH1 and SDH2) or (SHH4 and SDH9 and SDH3 and SDH2) | 9929002
r_0451: fumarase | fumarate + H2O <=> (S)-malate | mitochondrion | 4.2.1.2 | FUM1 | 9627400
r_0713: malate dehydrogenase | (S)-malate + NAD <=> H+ + NADH + oxaloacetate | mitochondrion | 1.1.1.37 | MDH1 | 9175438
r_0300: citrate synthase | acetyl-CoA + H2O + oxaloacetate => citrate + CoA + H+ | mitochondrion | 2.3.3.1 | CIT1 or CIT3 | 9140965
r_0715: malate dehydrogenase, peroxisomal | (S)-malate + NAD <=> H+ + NADH + oxaloacetate | peroxisome | 1.1.1.37 | MDH3 | 9175438
r_0301: citrate synthase, peroxisomal | acetyl-CoA + H2O + oxaloacetate => citrate + CoA + H+ | peroxisome | 2.3.3.16 | CIT2 | 10587442
r_2131: isocitrate dehydrogenase | isocitrate + NADP(+) => 2-oxoglutarate + CO2 + NADPH | mitochondrion | 1.1.1.42 | IDP1 | 1989987, 8099357

Genes: CIT1, CIT3, CIT2, FUM1, FRD1, IDH1, IDH2, MDH1, MDH2, MDH3, KGD2, LPD1, KGD1, KGD4, SDH4, SDH9, SDH3, SDH2, SDH1, SHH4, LSC2, LSC1, IDP1